Pathway: Carbon metabolism - Alistipes senegalensis
KEGG pathway asen01200
Organism: Alistipes senegalensis (Prokaryotes > Bacteria > Bacteroidota > Alistipes)
Genes are placed on KEGG's reference pathway by orthology. The organism may not use every step.
Only part of this genome's gene assignments is listed here.
Class: Pathway map

Carbon metabolism is the most basic aspect of life. This map presents an overall view of central carbon metabolism, where the number of carbons is shown for each compound denoted by a circle, excluding a cofactor (CoA, CoM, THF, or THMPT) that is replaced by an asterisk. The map contains carbon utilization pathways of glycolysis (map00010), pentose phosphate pathway (map00030), and citrate cycle (map00020), and six known carbon fixation pathways (map00710 and map00720) as well as some pathways of methane metabolism (map00680). The six carbon fixation pathways are: (1) reductive pentose phosphate cycle (Calvin cycle) in plants and cyanobacteria that perform oxygenic photosynthesis, (2) reductive citrate cycle in photosynthetic green sulfur bacteria and some chemolithoautotrophs, (3) 3-hydroxypropionate bi-cycle in photosynthetic green nonsulfur bacteria, two variants of 4-hydroxybutyrate pathways in Crenarchaeota called (4) hydroxypropionate-hydroxybutyrate cycle and (5) dicarboxylate-hydroxybutyrate cycle, and (6) reductive acetyl-CoA pathway in methanogenic bacteria.

[Glycolysis (Embden-Meyerhof pathway), glucose => pyruvate (module M00001, complete in this genome)]
(1) alpha-D-Glucose => alpha-D-Glucose 6-phosphate. ATP + alpha-D-Glucose <=> ADP + alpha-D-Glucose 6-phosphate (R01786, EC 2.7.1.2). Catalysed by glucokinase: NQ519_07875, NQ519_13000.
(2) alpha-D-Glucose 6-phosphate <=> D-Fructose 6-phosphate. Reaction R13199.
(3) D-Fructose 6-phosphate => D-Fructose 1,6-bisphosphate. ATP + D-Fructose 6-phosphate <=> ADP + D-Fructose 1,6-bisphosphate (R00756, EC 2.7.1.11). Catalysed by 6-phosphofructokinase 1: pfkA (NQ519_03300).
(4) D-Fructose 1,6-bisphosphate <=> Glycerone phosphate + D-Glyceraldehyde 3-phosphate. Reaction R01068.
(5) Glycerone phosphate <=> D-Glyceraldehyde 3-phosphate. D-Glyceraldehyde 3-phosphate <=> Glycerone phosphate (R01015, EC 5.3.1.1). Catalysed by triosephosphate isomerase (TIM): tpiA (NQ519_05530).
(6) D-Glyceraldehyde 3-phosphate <=> 3-Phospho-D-glyceroyl phosphate. D-Glyceraldehyde 3-phosphate + Orthophosphate + NAD+ <=> 3-Phospho-D-glyceroyl phosphate + NADH + H+ (R01061, EC 1.2.1.12). Catalysed by glyceraldehyde 3-phosphate dehydrogenase (phosphorylating): gap (NQ519_09495).
(7) 3-Phospho-D-glyceroyl phosphate <=> 3-Phospho-D-glycerate. Reaction R01512.
(8) 3-Phospho-D-glycerate <=> 2-Phospho-D-glycerate. 2-Phospho-D-glycerate <=> 3-Phospho-D-glycerate (R01518, EC 5.4.2.11, 5.4.2.12). Catalysed by 2,3-bisphosphoglycerate-dependent phosphoglycerate mutase: gpmA (NQ519_15875); 2,3-bisphosphoglycerate-independent phosphoglycerate mutase: gpmI (NQ519_14145).
(9) 2-Phospho-D-glycerate <=> Phosphoenolpyruvate. 2-Phospho-D-glycerate <=> Phosphoenolpyruvate + H2O (R00658, EC 4.2.1.11). Catalysed by enolase 1/2/3: eno (NQ519_09015).
(10) Phosphoenolpyruvate => Pyruvate. ATP + Pyruvate <=> ADP + Phosphoenolpyruvate (R00200, EC 2.7.1.40). Catalysed by pyruvate kinase: pyk (NQ519_11470).

[Glycine cleavage system (module M00621, complete in this genome)]
(1) Glycine + Lipoylprotein <=> [Protein]-S8-aminomethyldihydrolipoyllysine + CO2 (R03425, EC 1.4.4.2). Catalysed by glycine cleavage system P protein (glycine dehydrogenase): gcvP (NQ519_08720).
(2) [Protein]-S8-aminomethyldihydrolipoyllysine + Tetrahydrofolate <=> Dihydrolipoylprotein + 5,10-Methylenetetrahydrofolate + Ammonia (R04125, EC 2.1.2.10). Catalysed by glycine cleavage system T protein (aminomethyltransferase): gcvT (NQ519_04235).
(3) Dihydrolipoylprotein => Lipoylprotein. Dihydrolipoylprotein + NAD+ <=> Lipoylprotein + NADH + H+ (R03815, EC 1.8.1.4). Catalysed by dihydrolipoyl dehydrogenase: lpdA (NQ519_16115).
(4) From the substrate of step 2: Glycine + Tetrahydrofolate => Ammonia + 5,10-Methylenetetrahydrofolate. Glycine + Tetrahydrofolate + NAD+ <=> 5,10-Methylenetetrahydrofolate + Ammonia + CO2 + NADH + H+ (R01221, EC 1.4.1.27). Catalysed by glycine cleavage system P protein (glycine dehydrogenase): gcvP; dihydrolipoyl dehydrogenase: lpdA; glycine cleavage system T protein (aminomethyltransferase): gcvT; glycine cleavage system H protein: gcvH (NQ519_09260).

[Pentose phosphate pathway, non-oxidative phase, fructose-6P => ribose-5P (module M00007, complete in this genome)]
(1) D-Fructose 6-phosphate + D-Glyceraldehyde 3-phosphate <=> D-Erythrose 4-phosphate + D-Xylulose 5-phosphate. Reaction R01067.
(2) D-Erythrose 4-phosphate + D-Fructose 6-phosphate <=> Sedoheptulose 7-phosphate + D-Glyceraldehyde 3-phosphate. Sedoheptulose 7-phosphate + D-Glyceraldehyde 3-phosphate <=> D-Erythrose 4-phosphate + D-Fructose 6-phosphate (R08575, EC 2.2.1.2). Catalysed by transaldolase: fsa (NQ519_10260).
(3) Sedoheptulose 7-phosphate + D-Glyceraldehyde 3-phosphate <=> D-Ribose 5-phosphate + D-Xylulose 5-phosphate. Reaction R01641.
(4) D-Xylulose 5-phosphate <=> D-Ribulose 5-phosphate. D-Ribulose 5-phosphate <=> D-Xylulose 5-phosphate (R01529, EC 5.1.3.1). Catalysed by ribulose-phosphate 3-epimerase: rpe (NQ519_01840).
(5) D-Ribulose 5-phosphate <=> D-Ribose 5-phosphate. D-Ribose 5-phosphate <=> D-Ribulose 5-phosphate (R01056, EC 5.3.1.6). Catalysed by ribose 5-phosphate isomerase B: rpiB (NQ519_01985).

[Pyruvate oxidation, pyruvate => acetyl-CoA (module M00307, complete in this genome)]
(1) Pyruvate + Thiamin diphosphate => 2-(alpha-Hydroxyethyl)thiamine diphosphate. Reaction R00014.
(2) 2-(alpha-Hydroxyethyl)thiamine diphosphate + Enzyme N6-(lipoyl)lysine => [Dihydrolipoyllysine-residue acetyltransferase] S-acetyldihydrolipoyllysine + Thiamin diphosphate. Reaction R03270.
(3) [Dihydrolipoyllysine-residue acetyltransferase] S-acetyldihydrolipoyllysine => Acetyl-CoA + Enzyme N6-(dihydrolipoyl)lysine. Reaction R02569.
  Alternative to steps 1-3: Pyruvate => Acetyl-CoA. Pyruvate + CoA + NAD+ <=> Acetyl-CoA + CO2 + NADH + H+ (R00209, EC 1.2.1.104). Catalysed by dihydrolipoyl dehydrogenase: lpdA. Alternatively: 2 Reduced ferredoxin + Acetyl-CoA + CO2 + 2 H+ <=> 2 Oxidized ferredoxin + Pyruvate + CoA (R01196, EC 1.2.7.1, 1.2.7.11). Catalysed by 2-oxoglutarate/2-oxoacid ferredoxin oxidoreductase subunit alpha: NQ519_12275, NQ519_16035; 2-oxoglutarate/2-oxoacid ferredoxin oxidoreductase subunit beta: NQ519_12270, NQ519_16030; pyruvate-ferredoxin/flavodoxin oxidoreductase: nifJ (NQ519_11235). Alternatively: Pyruvate + CoA + Oxidized flavodoxin <=> Acetyl-CoA + CO2 + Reduced flavodoxin (R10866, EC 1.2.8.1). Catalysed by pyruvate-ferredoxin/flavodoxin oxidoreductase: nifJ.
(4) Enzyme N6-(dihydrolipoyl)lysine => Enzyme N6-(lipoyl)lysine. Enzyme N6-(dihydrolipoyl)lysine + NAD+ <=> Enzyme N6-(lipoyl)lysine + NADH + H+ (R07618, EC 1.8.1.4). Catalysed by dihydrolipoyl dehydrogenase: lpdA.

[Cysteine biosynthesis, serine => cysteine (module M00021, complete in this genome)]
(1) L-Serine => O-Acetyl-L-serine. L-Serine + Acetyl-CoA <=> O-Acetyl-L-serine + CoA (R00586, EC 2.3.1.30). Catalysed by serine O-acetyltransferase: NQ519_09870.
(2) O-Acetyl-L-serine + Hydrogen sulfide => L-Cysteine. O-Acetyl-L-serine + Hydrogen sulfide <=> L-Cysteine + Acetate (R00897, EC 2.5.1.47). Catalysed by cysteine synthase: cysK (NQ519_09865).

[CAM (Crassulacean acid metabolism), light (module M00169, complete in this genome)]
(1) (S)-Malate <=> Pyruvate + CO2. (S)-Malate + NADP+ <=> Pyruvate + CO2 + NADPH + H+ (R00216, EC 1.1.1.40). Catalysed by malate dehydrogenase (oxaloacetate-decarboxylating)(NADP+): NQ519_01955.
(2) Pyruvate => Phosphoenolpyruvate. ATP + Pyruvate + Orthophosphate <=> AMP + Phosphoenolpyruvate + Diphosphate (R00206, EC 2.7.9.1). Catalysed by pyruvate, orthophosphate dikinase: ppdK (NQ519_11115).

[Serine biosynthesis, glycerate-3P => serine (module M00020, partly present)]
(1) 3-Phospho-D-glycerate => 3-Phosphonooxypyruvate. Reaction R01513.
(2) 3-Phosphonooxypyruvate => O-Phospho-L-serine. O-Phospho-L-serine + 2-Oxoglutarate <=> 3-Phosphonooxypyruvate + L-Glutamate (R04173, EC 2.6.1.52). Catalysed by phosphoserine aminotransferase: serC (NQ519_16055).
(3) O-Phospho-L-serine => L-Serine. O-Phospho-L-serine + H2O <=> L-Serine + Orthophosphate (R00582, EC 3.1.3.3). Catalysed by phosphoserine phosphatase: serB (NQ519_00230).

[Further reactions]
  (S)-Methylmalonyl-CoA => (R)-Methylmalonyl-CoA. (R)-Methylmalonyl-CoA <=> (S)-Methylmalonyl-CoA (R02765, EC 5.1.99.1). Catalysed by methylmalonyl-CoA/ethylmalonyl-CoA epimerase: mce (NQ519_14060).
  Succinate <=> Fumarate. Quinone + Succinate <=> Hydroquinone + Fumarate (R02164, EC 1.3.5.1). Catalysed by succinate dehydrogenase flavoprotein subunit: NQ519_03245; succinate dehydrogenase iron-sulfur subunit: NQ519_03250; succinate dehydrogenase cytochrome b subunit: NQ519_03240.
  Oxaloacetate <=> (S)-Malate. (S)-Malate + NAD+ <=> Oxaloacetate + NADH + H+ (R00342, EC 1.1.1.37). Catalysed by malate dehydrogenase: NQ519_08565.
  (2S)-Ethylmalonyl-CoA <=> (2R)-Ethylmalonyl-CoA (R09979, EC 5.1.99.1). Catalysed by methylmalonyl-CoA/ethylmalonyl-CoA epimerase: mce.
  Succinyl-CoA <=> 2-Oxoglutarate. 2 Reduced ferredoxin + Succinyl-CoA + CO2 + 2 H+ <=> 2 Oxidized ferredoxin + 2-Oxoglutarate + CoA (R01197, EC 1.2.7.11, 1.2.7.3). Catalysed by 2-oxoglutarate/2-oxoacid ferredoxin oxidoreductase subunit alpha: NQ519_12275, NQ519_16035; 2-oxoglutarate/2-oxoacid ferredoxin oxidoreductase subunit beta: NQ519_12270, NQ519_16030.
  Coenzyme M 7-mercaptoheptanoylthreonine-phosphate heterodisulfide => Coenzyme B + Coenzyme M. Coenzyme B + Coenzyme M + 2 Oxidized ferredoxin <=> Coenzyme M 7-mercaptoheptanoylthreonine-phosphate heterodisulfide + 2 Reduced ferredoxin + 2 H+ (R11931, EC 1.8.7.3). Catalysed by heterodisulfide reductase subunit A2: NQ519_03355.
  Coenzyme M 7-mercaptoheptanoylthreonine-phosphate heterodisulfide => Coenzyme B + Coenzyme M. Coenzyme B + Coenzyme M + 2 Coenzyme F420 + 2 Reduced ferredoxin + 2 H+ <=> Coenzyme M 7-mercaptoheptanoylthreonine-phosphate heterodisulfide + 2 Reduced coenzyme F420 + 2 Oxidized ferredoxin (R11928, EC 1.8.98.4). Catalysed by heterodisulfide reductase subunit A2: NQ519_03355.
  Coenzyme M 7-mercaptoheptanoylthreonine-phosphate heterodisulfide => Coenzyme B + Coenzyme M. Coenzyme B + Coenzyme M + 2 Reduced ferredoxin + 2 H+ <=> Coenzyme M 7-mercaptoheptanoylthreonine-phosphate heterodisulfide + 2 Oxidized ferredoxin + 2 Hydrogen (R11943, EC 1.8.98.5). Catalysed by heterodisulfide reductase subunit A2: NQ519_03355.
  Coenzyme M 7-mercaptoheptanoylthreonine-phosphate heterodisulfide => Coenzyme B + Coenzyme M. Coenzyme B + Coenzyme M + 2 Reduced ferredoxin + 2 CO2 + 2 H+ <=> Coenzyme M 7-mercaptoheptanoylthreonine-phosphate heterodisulfide + 2 Oxidized ferredoxin + 2 Formate (R11944, EC 1.8.98.6). Catalysed by heterodisulfide reductase subunit A2: NQ519_03355.
  Acetate <=> Acetyl phosphate. ATP + Acetate <=> ADP + Acetyl phosphate (R00315, EC 2.7.2.1). Catalysed by acetate kinase: NQ519_11490.
  10-Formyltetrahydrofolate => 5,10-Methenyltetrahydrofolate. 5,10-Methenyltetrahydrofolate + H2O <=> 10-Formyltetrahydrofolate + H+ (R01655, EC 3.5.4.9). Catalysed by methylenetetrahydrofolate dehydrogenase (NADP+) / methenyltetrahydrofolate cyclohydrolase: folD (NQ519_02510).
  5,10-Methenyltetrahydrofolate => 5,10-Methylenetetrahydrofolate. 5,10-Methylenetetrahydrofolate + NADP+ <=> 5,10-Methenyltetrahydrofolate + NADPH (R01220, EC 1.5.1.5). Catalysed by methylenetetrahydrofolate dehydrogenase (NADP+) / methenyltetrahydrofolate cyclohydrolase: folD.
  5,10-Methylenetetrahydrofolate => 5-Methyltetrahydrofolate. 5-Methyltetrahydrofolate + NAD+ <=> 5,10-Methylenetetrahydrofolate + NADH + H+ (R07168, EC 1.5.1.54). Catalysed by methylenetetrahydrofolate reductase (NADH): metF (NQ519_10050).
  Oxaloacetate => Phosphoenolpyruvate. ATP + Oxaloacetate <=> ADP + Phosphoenolpyruvate + CO2 (R00341, EC 4.1.1.49). Catalysed by phosphoenolpyruvate carboxykinase (ATP): pckA (NQ519_08060).
  2-Oxoglutarate => Succinyl-CoA. 2-Oxoglutarate + CoA + NAD+ <=> Succinyl-CoA + CO2 + NADH + H+ (R08549, EC 1.2.1.105). Catalysed by dihydrolipoyl dehydrogenase: lpdA.

[Modules complete in this genome]
  Cysteine biosynthesis, serine => cysteine (M00021)
  Glycolysis, core module involving three-carbon compounds (M00002)
  Glycolysis (Embden-Meyerhof pathway), glucose => pyruvate (M00001)
  Pentose phosphate pathway, non-oxidative phase, fructose-6P => ribose-5P (M00007)
  Glycine cleavage system (M00621)
  Pyruvate oxidation, pyruvate => acetyl-CoA (M00307)
  CAM (Crassulacean acid metabolism), light (M00169)
